One subsystem of Path2Models BMID000000140270, a genome-scale metabolic model of Erwinia pyrifoliae (strain Ep1/96): 4 reactions and 1 gene.
The model assigns no subsystems; reactions are grouped by the KEGG pathway of their KEGG reaction, so a group may be only a fragment of its pathway. Arrows are two-way because the pipeline did not curate directions.

reaction | equation | compartment | EC | gene rule | PMID
Plasmanylcholine 2-acylhydrolase | 1-alkyl-sn-glycero-3-phosphocholine + fatty acid anion ⇌ 2-acyl-1-alkyl-sn-glycero-3-phosphocholine + H2O | intracellular | 3.1.1.4 | EpC_02100 | -
Acyl-CoA:1-alkyl-sn-glycero-3-phosphocholine O-acyltransferase | 1-alkyl-sn-glycero-3-phosphocholine + acyl-CoA ⇌ CoA + 2-acyl-1-alkyl-sn-glycero-3-phosphocholine | intracellular | 2.3.1.23, 2.3.1.63 | EpC_02100 | -
Plasmenylethanolamine 2-acylhydrolase | 1-(alk-1-enyl)-sn-glycero-3-phosphoethanolamine + fatty acid anion ⇌ 1-(alk-1-enyl)-2-acyl-sn-glycero-3-phosphoethanolamine + H2O | intracellular | 3.1.1.4 | EpC_02100 | -
Acyl-CoA:1-alkenylglycerophosphoethanolamine O-acyltransferase | CoA + 1-(alk-1-enyl)-2-acyl-sn-glycero-3-phosphoethanolamine ⇌ acyl-CoA + 1-(alk-1-enyl)-sn-glycero-3-phosphoethanolamine | intracellular | 2.3.1.121 | EpC_02100 | -

Subsystem: Ether lipid metabolism